AGORA2 Blautia nov ERR1204049: Beta-alanine metabolism
Organism: Blautia nov ERR1204049
3 reactions and 1 gene.

reaction | equation | compartment | EC | gene rule | PMID
Aminobutyraldehyde Dehydrogenase | 4-Aminobutanal + Water + Nicotinamide adenine dinucleotide -> 4-Aminobutanoate + 2 proton + Nicotinamide adenine dinucleotide - reduced | cytosol | 1.2.1.-, 1.2.1.19, 1.2.1.3 | ERR1204049.contigs.RAST.CDS.806 | -
4-Aminobutyraldehyde:nad[c]+ oxidoreductase | 4-Aminobutanal + Water + Nicotinamide adenine dinucleotide phosphate <-> 4-Aminobutanoate + 2 proton + Nicotinamide adenine dinucleotide phosphate - reduced | cytosol | 1.2.1.3 | ERR1204049.contigs.RAST.CDS.806 | -
Beta-Aminopropion Aldehyde:NAD+ Oxidoreductase | beta-Aminopropion aldehyde + Water + Nicotinamide adenine dinucleotide -> beta-alanine + 2 proton + Nicotinamide adenine dinucleotide - reduced | cytosol | - | ERR1204049.contigs.RAST.CDS.806 | -